One subsystem of TBepimetabat3475Balanced (celawson87/reverseEcology), a genome-scale metabolic model of an organism or community that the file does not name: 8 reactions and 4 genes.

reaction | equation | compartment | EC | gene rule | PMID
GMP:pyrophosphate phosphoribosyltransferase | PPi + GMP → Guanine + PRPP | cytoplasm | 2.4.2.7, 2.4.2.8, 2.4.2.22 | kb|g.236063.CDS.595 | -
ATP:AMP phosphotransferase | ATP + dAMP ⇌ ADP + dADP | cytoplasm | 2.7.4.11, 2.7.4.3 | kb|g.236063.CDS.907 | -
ATP:adenosine 5'-phosphotransferase | ATP + Adenosine ⇌ ADP + AMP | cytoplasm | 2.7.1.20, 2.7.1.74 | kb|g.236063.CDS.505 | -
IMP:pyrophosphate phosphoribosyltransferase | PPi + IMP → PRPP + HYXN | cytoplasm | 2.4.2.8 | kb|g.236063.CDS.595 | -
ATP:AMP phosphotransferase | ATP + AMP ⇌ 2 ADP | cytoplasm | 2.7.4.3 | kb|g.236063.CDS.907 | -
dGTP triphosphohydrolase | H2O + dGTP ⇌ H+ + Triphosphate + Deoxyguanosine | cytoplasm | 3.1.5.1 | kb|g.236063.CDS.366 | -
adenylate kinase (Inorganic triphosphate) | H+ + AMP + Triphosphate ⇌ ADP + PPi | cytoplasm | 2.7.4.3 | kb|g.236063.CDS.907 | -
XMP:pyrophosphate phosphoribosyltransferase | PPi + XMP → PRPP + XAN | cytoplasm | 2.4.2.22, 2.4.2.8 | kb|g.236063.CDS.595 | -

Genes: kb|g.236063.CDS.595, kb|g.236063.CDS.907, kb|g.236063.CDS.505, kb|g.236063.CDS.366

Subsystem: Purine conversions